Folate metabolism in Streptococcus agalactiae LMG 15089
Subsystem of AGORA2 Streptococcus agalactiae LMG 15089, a genome-scale metabolic model of Streptococcus agalactiae LMG 15089, version 2.01. It holds 27 reactions and 26 genes.

reaction | equation | compartment | EC | gene rule | PMID
ADCS: 4-amino-4-deoxychorismate synthase | chorismate + L-glutamine → 4-amino-4-deoxychorismate + L-glutamate | cytosol | 2.6.1.85 | SAG0085_RS115755 or SAG0085_RS118350 | -
ADCL: 4-aminobenzoate synthase | 4-amino-4-deoxychorismate → 4-Aminobenzoate + H+ + Pyruvate | cytosol | 4.1.3.38 | SAG0085_RS118350 or WP_000134312.1 | -
DHPS: dihydropteroate synthase | 2-Amino-4-hydroxy-6-hydroxymethyl-7,8-dihydropteridine + 4-Aminobenzoate → Dihydropteroate + H2O | cytosol | 2.5.1.15 | (SAG0085_RS118175 or WP_000690162.1) or aroA | -
DHFS: dihydrofolate synthase | ATP + Dihydropteroate + L-glutamate → ADP + 7,8-Dihydrofolate + H+ + phosphate | cytosol | 6.3.2.12 | SAG0085_RS118185 and (WP_000222112.1 or SAG0085_RS118185) | -
DHFOR2: dihydrofolate reductase | 7,8-Dihydrofolate + NADP+ ⇌ Folate + NADPH | cytosol | 1.5.1.3 | SAG0085_RS120725 or WP_000358398.1 or QOR44_RS06445 | -
DHFR: Dihydrofolate Reductase | 7,8-Dihydrofolate + H+ + NADPH ⇌ NADP+ + 5,6,7,8-Tetrahydrofolate | cytosol | 1.5.1.3 | SAG0085_RS120725 or WP_000358398.1 or QOR44_RS06445 | -
5MTHFGLUNFT: 5-Formyltetrahydrofolate:L-glutamate N-formiminotransferase | 5-formyltetrahydrofolate(2-) + L-glutamate ⇌ H+ + N-Formyl-L-glutamate + 5,6,7,8-Tetrahydrofolate | cytosol | - | SAG0085_RS121810 or fmt | -
FPGS_tm: TetrahydrofolateL-glutamate gamma-ligase (ADP-forming) | ATP + L-glutamate + 5,6,7,8-Tetrahydrofolate → ADP + H+ + phosphate + Tetrahydrofolyl-[Glu](2) | cytosol | 6.3.2.17 | SAG0085_RS118185 and (SAG0085_RS118185 or WP_000222112.1) | -
FTHFL: Formate-Tetrahydrofolate Ligase | ATP + Formate + 5,6,7,8-Tetrahydrofolate → 10-Formyltetrahydrofolate + ADP + phosphate | cytosol | 6.3.2.17 | SAG0085_RS117805 or WP_000845308.1 | -
FPGS7: Folylpolyglutamate Synthetase (10Fthf) | 10-Formyltetrahydrofolate + ATP + 4 L-glutamate → 10-formyltetrahydrofolate-[Glu](5) + ADP + 3 H2O + H+ + phosphate | cytosol | 6.3.2.17 | SAG0085_RS118185 and (SAG0085_RS118185 or WP_000222112.1) | -
MTHFC: Methenyltetrahydrofolate Cyclohydrolase | H2O + 5,10-Methenyltetrahydrofolate ⇌ 10-Formyltetrahydrofolate + H+ | cytosol | 3.5.4.9 | (WP_000845308.1 or SAG0085_RS117805) or (SAG0085_RS115905 and SAG0085_RS115905) | -
GLUFORT: Glutamate formiminotransferase (EC 2.1.2.5) @ Glutamate formyltransferase | 5-Formiminotetrahydrofolate + L-glutamate ⇌ N-Formimidoyl-L-glutamate + H+ + 5,6,7,8-Tetrahydrofolate | cytosol | 2.1.2.5 | SAG0085_RS121810 or fmt | -
GLYCL: Glycine Cleavage System | Glycine + NAD+ + 5,6,7,8-Tetrahydrofolate → CO2 + 5,10-Methylenetetrahydrofolate + NADH + Ammonium | cytosol | 2.1.2.10 | SAG0085_RS112820 or WP_000686114.1 | -
METFR: methylenetetrahydrofolate reductase NADPH2 | 5-Methyltetrahydrofolate + NADP+ ⇌ 2 H+ + 5,10-Methylenetetrahydrofolate + NADPH | cytosol | 1.5.1.20 | SAG0085_RS115075 | -
MTHFD: Methylenetetrahydrofolate Dehydrogenase (NADP) | 5,10-Methylenetetrahydrofolate + NADP+ ⇌ 5,10-Methenyltetrahydrofolate + NADPH | cytosol | 1.5.1.5 | SAG0085_RS115905 and SAG0085_RS115905 | -
FOMETR: aminomethyltransferase | 5-formyltetrahydrofolate(2-) + H+ ⇌ H2O + 5,10-Methenyltetrahydrofolate | cytosol | - | SAG0085_RS112820 or WP_000686114.1 | -
THFHL: rxn03005 | N2-Formyl-N1-(5-phospho-D-ribosyl)glycinamide + 2 H+ + 5,6,7,8-Tetrahydrofolate ⇌ N1-(5-Phospho-D-ribosyl)glycinamide + H2O + 5,10-Methenyltetrahydrofolate | cytosol | - | WP_000686114.1 or SAG0085_RS112820 | -
FOLD3: dihydropteroate synthase | 2-Amino-4-hydroxy-6-hydroxymethyl-7,8-dihydropteridine diphosphate + 4-Aminobenzoate → Dihydropteroate + Diphosphate | cytosol | 2.5.1.15 | (SAG0085_RS118175 or WP_000690162.1) or aroA | -
AKP1: alkaline phosphatase (Dihydroneopterin) | 7,8-dihydroneopterin 3-triphosphate(4-) + 3 H2O → Dihydroneopterin + 2 H+ + 3 phosphate | cytosol | 3.1.3.1 | - | -
DHNPA: dihydroneopterin aldolase | Dihydroneopterin → 2-Amino-4-hydroxy-6-hydroxymethyl-7,8-dihydropteridine + glycolaldehyde | cytosol | 4.1.2.25 | SAG0085_RS118170 or WP_000358073.1 | -
HPPK: 2-amino-4-hydroxy-6-hydroxymethyldihydropteridine diphosphokinase | 2-Amino-4-hydroxy-6-hydroxymethyl-7,8-dihydropteridine + ATP → 2-Amino-4-hydroxy-6-hydroxymethyl-7,8-dihydropteridine diphosphate + AMP + H+ | cytosol | 2.7.6.3 | SAG0085_RS118165 | -
DAPMDH: Meso-diaminopimelate D-dehydrogenase | meso-2,6-Diaminoheptanedioate + H2O + NADP+ ⇌ H+ + L-2-Amino-6-oxopimelate + NADPH + Ammonium | cytosol | 1.4.1.16 | WP_000200435.1 | -
FTHFCL: 5-Formethyltetrahydrofolate Cyclo-Ligase | 5-formyltetrahydrofolate(2-) + ATP → ADP + 5,10-Methenyltetrahydrofolate + phosphate | cytosol | 6.3.3.2 | QOR44_RS02240 or SAG0085_RS116200 | -
r0120: GTP 7, 8-8, 9-Dihydrolase | GTP + H2O → Formamidopyrimidine nucleoside triphosphate | cytosol | 3.5.4.16 | SAG0085_RS118180 | -
r0775: Formamidopyrimidine Nucleoside Triphosphate 7, 8-8, 9-Dihydrolase | Formamidopyrimidine nucleoside triphosphate + H2O → 2,5-Diaminopyrimidine nucleoside triphosphate + Formate + H+ | cytosol | 3.5.4.16 | SAG0085_RS118180 | -
r0777: GTP 7, 8-8, 9-Dihydrolase | 2,5-Diaminopyrimidine nucleoside triphosphate → 2,5-Diamino-6-(5-triphosphoryl-3,4-trihydroxy-2-oxopentyl)- amino-4-oxopyrimidine | cytosol | 3.5.4.16 | SAG0085_RS118180 | -
r0708: 2-Amino-4-Hydroxy-6- (Erythro-1, 2, 3-Trihydroxypropyl) Dihydropteridine Triphosphate 7, 8-8, 9-Dihydrolase | 7,8-dihydroneopterin 3-triphosphate(4-) + H2O → 2,5-Diamino-6-(5-triphosphoryl-3,4-trihydroxy-2-oxopentyl)- amino-4-oxopyrimidine | cytosol | 3.5.4.16 | SAG0085_RS118180 | -

Genes: SAG0085_RS121810, fmt, SAG0085_RS118350, WP_000134312.1, SAG0085_RS115755, WP_000200435.1, SAG0085_RS120725, WP_000358398.1, QOR44_RS06445, SAG0085_RS118185, WP_000222112.1, SAG0085_RS118170, WP_000358073.1, SAG0085_RS118175, WP_000690162.1, aroA, SAG0085_RS112820, WP_000686114.1, QOR44_RS02240, SAG0085_RS116200, SAG0085_RS117805, WP_000845308.1, SAG0085_RS118165, SAG0085_RS115075, SAG0085_RS115905, SAG0085_RS118180